Glycerophospholipid metabolism in Cutibacterium acnes HL013PA1 (part 2 of 2)
Subsystem of AGORA2 Cutibacterium acnes HL013PA1, a genome-scale metabolic model of Cutibacterium acnes HL013PA1, version 2.01. It holds 160 reactions and 67 genes.

- CTP + H+ + 1,2-ditetradec-7-enoyl-sn-glycerol 3-phosphate => CDP-1,2-ditetradec-7-enoylglycerol + Diphosphate in the cytosol. CDP-diacylglycerol synthetase (n-C14:1) (EC 2.7.7.41), encoded by HMPREF9567_RS02180 or WP_002516978.1.
- 1-hexadecanoyl-sn-glycerol 3-phosphate + Palmitoyl-ACP (n-C16:0ACP) => acyl carrier protein + 1,2-dihexadecanoyl-sn-glycerol 3-phosphate in the cytosol. 1-hexadecanoyl-sn-glycerol 3-phosphate O-acyltransferase (n-C16:0) (EC 2.3.1.51), encoded by HMPREF9567_RS07755 or WP_014166978.1 or WP_002517791.1 or HMPREF9567_RS04220 or HMPREF9567_RS07210 or WP_002516470.1 or WP_002515236.1.
- 1-hexadec-9-enoyl-sn-glycerol 3-phosphate + cis-hexadec-9-enoyl-[acyl-carrier protein] (n-C16:1) => acyl carrier protein + 1,2-dihexadec-9-enoyl-sn-glycerol 3-phosphate in the cytosol. 1-hexadec-7-enoyl-sn-glycerol 3-phosphate O-acyltransferase (n-C16:1) (EC 2.3.1.51), encoded by HMPREF9567_RS07755 or WP_014166978.1 or WP_002517791.1 or HMPREF9567_RS04220 or HMPREF9567_RS07210 or WP_002515236.1 or WP_002516470.1.
- CTP + H+ + 1,2-dihexadec-9-enoyl-sn-glycerol 3-phosphate => CDP-1,2-dihexadec-9-enoylglycerol + Diphosphate in the cytosol. CDP-diacylglycerol synthetase (n-C16:1) (EC 2.7.7.41), encoded by HMPREF9567_RS02180 or WP_002516978.1.
- 1-octadec-11-enoyl-sn-glycerol 3-phosphate + cis-octadec-11-enoyl-[acyl-carrier protein] (n-C18:1) => acyl carrier protein + 1,2-dioctadec-11-enoyl-sn-glycerol 3-phosphate in the cytosol. 1-octadec-7-enoyl-sn-glycerol 3-phosphate O-acyltransferase (n-C18:1) (EC 2.3.1.51), encoded by WP_002516470.1 or WP_002515236.1 or HMPREF9567_RS04220 or HMPREF9567_RS07210 or WP_002517791.1 or HMPREF9567_RS07755 or WP_014166978.1.
- CTP + H+ + 1,2-dioctadec-11-enoyl-sn-glycerol 3-phosphate => CDP-1,2-dioctadec-11-enoylglycerol + Diphosphate in the cytosol. CDP-diacylglycerol synthetase (n-C18:1) (EC 2.7.7.41), encoded by HMPREF9567_RS02180 or WP_002516978.1.
- N-Acyl-L-amino acid + H2O <=> R total + H+ + L-2-Amino acid in the cytosol. N-Acyl-L-amino-acid amidohydrolase, encoded by WP_002525091.1.
- D-Galactosyldiacylglycerol + 2 H2O <=> Galactosylglycerol + 2 R total + 2 H+ in the cytosol. 1,2-Diacyl-3-beta-D-galactosyl-sn-glycerol acylhydrolase, encoded by WP_002517648.1 or WP_002518214.1 or WP_002519630.1.
- ATP + CoA + Pimelate => AMP + Pimeloyl-CoA + Diphosphate in the cytosol. 6-carboxyhexanoate-CoA ligase (EC 6.2.1.14), no gene assigned.
- 1,2-Diacyl-sn-glycerol (didodecanoyl, n-C12:0) + ATP => ADP + H+ + 1,2-didodecanoyl-sn-glycerol 3-phosphate in the cytosol. diacylglycerol kinase (n-C12:0) (EC 2.7.1.107), encoded by WP_002515033.1 or WP_002522165.1.
- 1,2-Diacyl-sn-glycerol (ditetradecanoyl, n-C14:0) + ATP => ADP + H+ + 1,2-ditetradecanoyl-sn-glycerol 3-phosphate in the cytosol. diacylglycerol kinase (n-C14:0) (EC 2.7.1.107), encoded by WP_002515033.1 or WP_002522165.1.
- 1,2-Diacyl-sn-glycerol (ditetradec-7-enoyl, n-C14:1) + ATP => ADP + H+ + 1,2-ditetradec-7-enoyl-sn-glycerol 3-phosphate in the cytosol. diacylglycerol kinase (n-C14:1) (EC 2.7.1.107), encoded by WP_002515033.1 or WP_002522165.1.
- 1,2-Diacyl-sn-glycerol (dihexadecanoyl, n-C16:0) + ATP => ADP + H+ + 1,2-dihexadecanoyl-sn-glycerol 3-phosphate in the cytosol. diacylglycerol kinase (n-C16:0) (EC 2.7.1.107), encoded by WP_002515033.1 or WP_002522165.1.
- 1,2-Diacyl-sn-glycerol (dihexadec-9-enoyl, n-C16:1) + ATP => ADP + H+ + 1,2-dihexadec-9-enoyl-sn-glycerol 3-phosphate in the cytosol. diacylglycerol kinase (n-C16:1) (EC 2.7.1.107), encoded by WP_002522165.1 or WP_002515033.1.
- 1,2-Diacyl-sn-glycerol (dioctadec-11-enoyl, n-C18:1) + ATP => ADP + H+ + 1,2-dioctadec-11-enoyl-sn-glycerol 3-phosphate in the cytosol. diacylglycerol kinase (n-C18:1) (EC 2.7.1.107), encoded by WP_002522165.1 or WP_002515033.1.
- (2-Aminoethyl)phosphonate + CTP + H+ => CMP-2-aminoethylphosphonate + Diphosphate in the cytosol. Ethanolamine-Phosphate Cytidylyltransferase (EC 2.7.7.14), encoded by HMPREF9567_RS04725.
- sn-Glycero-3-phosphocholine + H2O => Choline + Glycerol 3-phosphate + H+ in the cytosol. Glycerophosphodiester Phosphodiesterase (Glycerophosphocholine) (EC 3.1.4.2, 3.1.4.46), encoded by HMPREF9567_RS00325 or WP_002520352.1 or WP_009640054.1 or HMPREF9567_RS06580 or WP_002517875.1.
- Choline + NADP+ <=> betaine aldehyde + H+ + NADPH in the cytosol. Choline dehydrogenase (NADP), encoded by WP_002515577.1 or HMPREF9567_RS10810 or WP_002520084.1 or HMPREF9567_RS03180 or HMPREF9567_RS08405 or HMPREF9567_RS05835.
- cholesterol + Phosphatidylcholine => lysophosphatidylcholine + cholesterol ester in the cytosol. Phosphatidylcholine:Sterol O-Acyltransferase (EC 2.3.1.43), encoded by WP_002525155.1 or HMPREF9567_RS00205.
- 2-Acyl-Sn-Glycero-3-Phosphocholine <=> lysophosphatidylcholine in the cytosol. Lysolecithin 2,3-acylmutase, encoded by HMPREF9567_RS00490 or WP_002514806.1.
- 1,2-Dianteisopentadecanoyl-sn-glycerol + ATP => ADP + H+ + 1,2-dianteisopentadecanoyl-sn-glycerol 3-phosphate (12-methyl-tetradecanoyl, anteiso-C15) in the cytosol. anteisopentadecanoyl-Diacylglycerol kinase (EC 2.7.1.107), encoded by WP_002515033.1 or WP_002522165.1.
- 1,2-Diisohexadecanoyl-sn-glycerol + ATP => ADP + H+ + 1,2-diisohexadecanoyl-sn-glycerol 3-phosphate (14-methyl-pentadecanoyl, iso-C16) in the cytosol. isohexadecanoyl-Diacylglycerol kinase (EC 2.7.1.107), encoded by WP_002515033.1 or WP_002522165.1.
- 1,2-Diisopentadecanoyl-sn-glycerol + ATP => ADP + H+ + 1,2-diisopentadecanoyl-sn-glycerol 3-phosphate (13-methyl-tetradecanoyl, iso-C15) in the cytosol. isopentadecanoyl-Diacylglycerol kinase (EC 2.7.1.107), encoded by WP_002515033.1 or WP_002522165.1.
- 1,2-Diisotetradecanoyl-sn-glycerol + ATP => ADP + H+ + 1,2-diisotetradecanoyl-sn-glycerol 3-phosphate (12-methyl-tridecanoyl, iso-C14) in the cytosol. isotetradecanoyl-Diacylglycerol kinase (EC 2.7.1.107), encoded by WP_002515033.1 or WP_002522165.1.
- 1-acyl-sn-glycerol 3-phosphate(2-) + H2O => laurate + Glycerol 3-phosphate + H+ in the cytosol. Lysophospholipase L1 (2-acylglycerophosphotidate, n-C12:0) (EC 3.1.1.5), encoded by (HMPREF9567_RS03620 or WP_002518388.1 or HMPREF9567_RS01210 or WP_002515422.1 or WP_073860679.1 or HMPREF9567_RS03625) or (HMPREF9567_RS01700 or HMPREF9567_RS11035 or HMPREF9567_RS11030 or HMPREF9567_RS01695).
- 1-tetradecanoyl-sn-glycerol 3-phosphate + H2O => Glycerol 3-phosphate + H+ + tetradecanoate (n-C14:0) in the cytosol. Lysophospholipase L1 (2-acylglycerophosphotidate, n-C14:0) (EC 3.1.1.5), encoded by (HMPREF9567_RS03625 or WP_073860679.1 or WP_002515422.1 or HMPREF9567_RS01210 or WP_002518388.1 or HMPREF9567_RS03620) or (HMPREF9567_RS01700 or HMPREF9567_RS11035 or HMPREF9567_RS11030 or HMPREF9567_RS01695).
- 1-tetradec-7-enoyl-sn-glycerol 3-phosphate + H2O => Glycerol 3-phosphate + H+ + tetradecenoate (n-C14:1) in the cytosol. Lysophospholipase L1 (2-acylglycerophosphotidate, n-C14:1) (EC 3.1.1.5), encoded by (HMPREF9567_RS03625 or WP_073860679.1 or WP_002515422.1 or HMPREF9567_RS03620 or HMPREF9567_RS01210 or WP_002518388.1) or (HMPREF9567_RS01700 or HMPREF9567_RS01695 or HMPREF9567_RS11035 or HMPREF9567_RS11030).
- 1-hexadecanoyl-sn-glycerol 3-phosphate + H2O => Glycerol 3-phosphate + H+ + Hexadecanoate (n-C16:0) in the cytosol. Lysophospholipase L1 (2-acylglycerophosphotidate, n-C16:0) (EC 3.1.1.5), encoded by (HMPREF9567_RS03625 or WP_073860679.1 or WP_002515422.1 or HMPREF9567_RS01210 or WP_002518388.1 or HMPREF9567_RS03620) or (HMPREF9567_RS01700 or HMPREF9567_RS11030 or HMPREF9567_RS11035 or HMPREF9567_RS01695).
- 1-hexadec-9-enoyl-sn-glycerol 3-phosphate + H2O => Glycerol 3-phosphate + H+ + Hexadecenoate (n-C16:1) in the cytosol. Lysophospholipase L1 (2-acylglycerophosphotidate, n-C16:1) (EC 3.1.1.5), encoded by (HMPREF9567_RS03625 or WP_073860679.1 or WP_002515422.1 or HMPREF9567_RS03620 or HMPREF9567_RS01210 or WP_002518388.1) or (HMPREF9567_RS11030 or HMPREF9567_RS11035 or HMPREF9567_RS01695 or HMPREF9567_RS01700).
- 1-octadec-11-enoyl-sn-glycerol 3-phosphate + H2O => Glycerol 3-phosphate + H+ + octadecenoate (n-C18:1) in the cytosol. Lysophospholipase L1 (2-acylglycerophosphotidate, n-C18:1) (EC 3.1.1.5), encoded by (WP_073860679.1 or HMPREF9567_RS03625 or WP_002518388.1 or HMPREF9567_RS01210 or HMPREF9567_RS03620 or WP_002515422.1) or (HMPREF9567_RS11035 or HMPREF9567_RS11030 or HMPREF9567_RS01695 or HMPREF9567_RS01700).
- 1-Acyl-sn-glycero-3-phosphoethanolamine (n-C12:0) + H2O => laurate + sn-Glycero-3-phosphoethanolamine + H+ in the cytosol. Lysophospholipase L1 (2-acylglycerophosphoethanolamine, n-C12:0) (EC 3.1.1.5), encoded by (HMPREF9567_RS03625 or WP_073860679.1 or WP_002515422.1 or HMPREF9567_RS01210 or WP_002518388.1 or HMPREF9567_RS03620) or (HMPREF9567_RS11030 or HMPREF9567_RS11035 or HMPREF9567_RS01695 or HMPREF9567_RS01700).
- sn-Glycero-3-phosphoethanolamine + H2O => Ethanolamine + Glycerol 3-phosphate + H+ in the cytosol. Glycerophosphodiester phosphodiesterase (Glycerophosphoethanolamine) (EC 3.1.4.46), encoded by WP_002520352.1 or WP_009640054.1 or HMPREF9567_RS00325 or HMPREF9567_RS06580 or WP_002517875.1.
- 1-Acyl-sn-glycero-3-phosphoethanolamine (n-C14:0) + H2O => sn-Glycero-3-phosphoethanolamine + H+ + tetradecanoate (n-C14:0) in the cytosol. Lysophospholipase L1 (2-acylglycerophosphoethanolamine, n-C14:0) (EC 3.1.1.5), encoded by (WP_002515422.1 or HMPREF9567_RS01210 or WP_002518388.1 or HMPREF9567_RS03620 or HMPREF9567_RS03625 or WP_073860679.1) or (HMPREF9567_RS01695 or HMPREF9567_RS11035 or HMPREF9567_RS11030 or HMPREF9567_RS01700).
- 1-Acyl-sn-glycero-3-phosphoethanolamine (n-C14:1) + H2O => sn-Glycero-3-phosphoethanolamine + H+ + tetradecenoate (n-C14:1) in the cytosol. Lysophospholipase L1 (2-acylglycerophosphoethanolamine, n-C14:1) (EC 3.1.1.5), encoded by (HMPREF9567_RS03625 or WP_073860679.1 or WP_002515422.1 or HMPREF9567_RS03620 or WP_002518388.1 or HMPREF9567_RS01210) or (HMPREF9567_RS01695 or HMPREF9567_RS11035 or HMPREF9567_RS11030 or HMPREF9567_RS01700).
- 1-Acyl-sn-glycero-3-phosphoethanolamine (n-C16:0) + H2O => sn-Glycero-3-phosphoethanolamine + H+ + Hexadecanoate (n-C16:0) in the cytosol. Lysophospholipase L1 (2-acylglycerophosphoethanolamine, n-C16:0) (EC 3.1.1.5), encoded by (HMPREF9567_RS03625 or WP_073860679.1 or WP_002515422.1 or HMPREF9567_RS03620 or HMPREF9567_RS01210 or WP_002518388.1) or (HMPREF9567_RS01700 or HMPREF9567_RS01695 or HMPREF9567_RS11030 or HMPREF9567_RS11035).
- 1-Acyl-sn-glycero-3-phosphoethanolamine (n-C16:1) + H2O => sn-Glycero-3-phosphoethanolamine + H+ + Hexadecenoate (n-C16:1) in the cytosol. Lysophospholipase L1 (2-acylglycerophosphoethanolamine, n-C16:1) (EC 3.1.1.5), encoded by (HMPREF9567_RS03620 or HMPREF9567_RS01210 or WP_002518388.1 or WP_002515422.1 or WP_073860679.1 or HMPREF9567_RS03625) or (HMPREF9567_RS01695 or HMPREF9567_RS11030 or HMPREF9567_RS11035 or HMPREF9567_RS01700).
- 1-Acyl-sn-glycero-3-phosphoethanolamine (n-C18:0) + H2O => sn-Glycero-3-phosphoethanolamine + H+ + octadecanoate (n-C18:0) in the cytosol. Lysophospholipase L1 (2-acylglycerophosphoethanolamine, n-C18:0) (EC 3.1.1.5), encoded by (WP_002518388.1 or HMPREF9567_RS01210 or HMPREF9567_RS03620 or WP_002515422.1 or WP_073860679.1 or HMPREF9567_RS03625) or (HMPREF9567_RS01695 or HMPREF9567_RS11030 or HMPREF9567_RS11035 or HMPREF9567_RS01700).
- 1-Acyl-sn-glycero-3-phosphoethanolamine (n-C18:1) + H2O => sn-Glycero-3-phosphoethanolamine + H+ + octadecenoate (n-C18:1) in the cytosol. Lysophospholipase L1 (2-acylglycerophosphoethanolamine, n-C18:1) (EC 3.1.1.5), encoded by (WP_073860679.1 or HMPREF9567_RS03625 or HMPREF9567_RS03620 or WP_002518388.1 or HMPREF9567_RS01210 or WP_002515422.1) or (HMPREF9567_RS01700 or HMPREF9567_RS11035 or HMPREF9567_RS11030 or HMPREF9567_RS01695).
- 1-Acyl-sn-glycero-3-phosphoglycerol (n-C12:0) + H2O => laurate + Glycerophosphoglycerol + H+ in the cytosol. Lysophospholipase L1 (2-acylglycerophosphoglycerol, n-C12:0) (EC 3.1.1.5), encoded by (HMPREF9567_RS03625 or WP_073860679.1 or WP_002515422.1 or HMPREF9567_RS01210 or WP_002518388.1 or HMPREF9567_RS03620) or (HMPREF9567_RS01700 or HMPREF9567_RS01695 or HMPREF9567_RS11035 or HMPREF9567_RS11030).
- Glycerophosphoglycerol + H2O => Glycerol 3-phosphate + Glycerol + H+ in the cytosol. Glycerophosphodiester phosphodiesterase (Glycerophosphoglycerol) (EC 3.1.4.46), encoded by WP_002520352.1 or WP_009640054.1 or HMPREF9567_RS00325 or WP_002517875.1 or HMPREF9567_RS06580.
- 1-Acyl-sn-glycero-3-phosphoglycerol (n-C14:0) + H2O => Glycerophosphoglycerol + H+ + tetradecanoate (n-C14:0) in the cytosol. Lysophospholipase L1 (2-acylglycerophosphoglycerol, n-C14:0) (EC 3.1.1.5), encoded by (WP_073860679.1 or HMPREF9567_RS03625 or HMPREF9567_RS03620 or HMPREF9567_RS01210 or WP_002518388.1 or WP_002515422.1) or (HMPREF9567_RS01700 or HMPREF9567_RS11035 or HMPREF9567_RS11030 or HMPREF9567_RS01695).
- 1-Acyl-sn-glycero-3-phosphoglycerol (n-C14:1) + H2O => Glycerophosphoglycerol + H+ + tetradecenoate (n-C14:1) in the cytosol. Lysophospholipase L1 (2-acylglycerophosphoglycerol, n-C14:1) (EC 3.1.1.5), encoded by (WP_073860679.1 or HMPREF9567_RS03625 or HMPREF9567_RS03620 or HMPREF9567_RS01210 or WP_002518388.1 or WP_002515422.1) or (HMPREF9567_RS01695 or HMPREF9567_RS11035 or HMPREF9567_RS11030 or HMPREF9567_RS01700).
- 1-Acyl-sn-glycero-3-phosphoglycerol (n-C16:0) + H2O => Glycerophosphoglycerol + H+ + Hexadecanoate (n-C16:0) in the cytosol. Lysophospholipase L1 (2-acylglycerophosphoglycerol, n-C16:0) (EC 3.1.1.5), encoded by (WP_002515422.1 or HMPREF9567_RS01210 or WP_002518388.1 or HMPREF9567_RS03620 or HMPREF9567_RS03625 or WP_073860679.1) or (HMPREF9567_RS01700 or HMPREF9567_RS11030 or HMPREF9567_RS11035 or HMPREF9567_RS01695).
- 1-Acyl-sn-glycero-3-phosphoglycerol (n-C16:1) + H2O => Glycerophosphoglycerol + H+ + Hexadecenoate (n-C16:1) in the cytosol. Lysophospholipase L1 (2-acylglycerophosphoglycerol, n-C16:1) (EC 3.1.1.5), encoded by (HMPREF9567_RS03620 or HMPREF9567_RS01210 or WP_002518388.1 or WP_002515422.1 or WP_073860679.1 or HMPREF9567_RS03625) or (HMPREF9567_RS01695 or HMPREF9567_RS11035 or HMPREF9567_RS11030 or HMPREF9567_RS01700).
- 1-Acyl-sn-glycero-3-phosphoglycerol (n-C18:0) + H2O => Glycerophosphoglycerol + H+ + octadecanoate (n-C18:0) in the cytosol. Lysophospholipase L1 (2-acylglycerophosphoglycerol, n-C18:0) (EC 3.1.1.5), encoded by (WP_073860679.1 or HMPREF9567_RS03625 or WP_002518388.1 or HMPREF9567_RS01210 or HMPREF9567_RS03620 or WP_002515422.1) or (HMPREF9567_RS01700 or HMPREF9567_RS01695 or HMPREF9567_RS11035 or HMPREF9567_RS11030).
- 1-Acyl-sn-glycero-3-phosphoglycerol (n-C18:1) + H2O => Glycerophosphoglycerol + H+ + octadecenoate (n-C18:1) in the cytosol. Lysophospholipase L1 (2-acylglycerophosphoglycerol, n-C18:1) (EC 3.1.1.5), encoded by (HMPREF9567_RS03620 or HMPREF9567_RS01210 or WP_002518388.1 or WP_002515422.1 or WP_073860679.1 or HMPREF9567_RS03625) or (HMPREF9567_RS01695 or HMPREF9567_RS11030 or HMPREF9567_RS11035 or HMPREF9567_RS01700).
- 2-dodecanoyl-sn-glycerol 3-phosphate + H2O => laurate + Glycerol 3-phosphate + 2 H+ in the cytosol. Lysophospholipase L2 (2-acylglycerophosphotidate, n-C12:0) (EC 3.1.1.5), encoded by (HMPREF9567_RS03625 or WP_073860679.1 or WP_002515422.1 or HMPREF9567_RS03620 or HMPREF9567_RS01210 or WP_002518388.1) or (HMPREF9567_RS11030 or HMPREF9567_RS11035 or HMPREF9567_RS01695 or HMPREF9567_RS01700).
- 2-tetradecanoyl-sn-glycerol 3-phosphate + H2O => Glycerol 3-phosphate + 2 H+ + tetradecanoate (n-C14:0) in the cytosol. Lysophospholipase L2 (2-acylglycerophosphotidate, n-C14:0) (EC 3.1.1.5), encoded by (WP_002515422.1 or HMPREF9567_RS01210 or WP_002518388.1 or HMPREF9567_RS03620 or HMPREF9567_RS03625 or WP_073860679.1) or (HMPREF9567_RS11030 or HMPREF9567_RS11035 or HMPREF9567_RS01695 or HMPREF9567_RS01700).
- 2-tetradec-7-enoyl-sn-glycerol 3-phosphate + H2O => Glycerol 3-phosphate + 2 H+ + tetradecenoate (n-C14:1) in the cytosol. Lysophospholipase L2 (2-acylglycerophosphotidate, n-C14:1) (EC 3.1.1.5), encoded by (WP_073860679.1 or HMPREF9567_RS03625 or WP_002518388.1 or HMPREF9567_RS01210 or HMPREF9567_RS03620 or WP_002515422.1) or (HMPREF9567_RS01700 or HMPREF9567_RS11030 or HMPREF9567_RS11035 or HMPREF9567_RS01695).
- 2-hexadecanoyl-sn-glycerol 3-phosphate + H2O => Glycerol 3-phosphate + 2 H+ + Hexadecanoate (n-C16:0) in the cytosol. Lysophospholipase L2 (2-acylglycerophosphotidate, n-C16:0) (EC 3.1.1.5), encoded by (HMPREF9567_RS03625 or WP_073860679.1 or WP_002515422.1 or HMPREF9567_RS03620 or WP_002518388.1 or HMPREF9567_RS01210) or (HMPREF9567_RS01695 or HMPREF9567_RS11030 or HMPREF9567_RS11035 or HMPREF9567_RS01700).
- 2-hexadec-9-enoyl-sn-glycerol 3-phosphate + H2O => Glycerol 3-phosphate + 2 H+ + Hexadecenoate (n-C16:1) in the cytosol. Lysophospholipase L2 (2-acylglycerophosphotidate, n-C16:1) (EC 3.1.1.5), encoded by (WP_073860679.1 or HMPREF9567_RS03625 or HMPREF9567_RS01210 or WP_002518388.1 or HMPREF9567_RS03620 or WP_002515422.1) or (HMPREF9567_RS11035 or HMPREF9567_RS11030 or HMPREF9567_RS01695 or HMPREF9567_RS01700).
- 2-octadecanoyl-sn-glycerol 3-phosphate + H2O => Glycerol 3-phosphate + 2 H+ + octadecanoate (n-C18:0) in the cytosol. Lysophospholipase L2 (2-acylglycerophosphotidate, n-C18:0) (EC 3.1.1.5), encoded by (WP_073860679.1 or HMPREF9567_RS03625 or HMPREF9567_RS03620 or WP_002518388.1 or HMPREF9567_RS01210 or WP_002515422.1) or (HMPREF9567_RS11035 or HMPREF9567_RS11030 or HMPREF9567_RS01695 or HMPREF9567_RS01700).
- 2-octadec-11-enoyl-sn-glycerol 3-phosphate + H2O => Glycerol 3-phosphate + 2 H+ + octadecenoate (n-C18:1) in the cytosol. Lysophospholipase L2 (2-acylglycerophosphotidate, n-C18:1) (EC 3.1.1.5), encoded by (WP_002515422.1 or HMPREF9567_RS03620 or WP_002518388.1 or HMPREF9567_RS01210 or HMPREF9567_RS03625 or WP_073860679.1) or (HMPREF9567_RS11030 or HMPREF9567_RS11035 or HMPREF9567_RS01695 or HMPREF9567_RS01700).
- 2-Acyl-sn-glycero-3-phosphoethanolamine (n-C12:0) + H2O => laurate + sn-Glycero-3-phosphoethanolamine + H+ in the cytosol. Lysophospholipase L2 (2-acylglycerophosphoethanolamine, n-C12:0) (EC 3.1.1.5), encoded by (WP_073860679.1 or HMPREF9567_RS03625 or WP_002518388.1 or HMPREF9567_RS01210 or HMPREF9567_RS03620 or WP_002515422.1) or (HMPREF9567_RS11030 or HMPREF9567_RS11035 or HMPREF9567_RS01695 or HMPREF9567_RS01700).
- 2-Acyl-sn-glycero-3-phosphoethanolamine (n-C14:0) + H2O => sn-Glycero-3-phosphoethanolamine + H+ + tetradecanoate (n-C14:0) in the cytosol. Lysophospholipase L2 (2-acylglycerophosphoethanolamine, n-C14:0) (EC 3.1.1.5), encoded by (HMPREF9567_RS03625 or WP_073860679.1 or WP_002515422.1 or HMPREF9567_RS03620 or HMPREF9567_RS01210 or WP_002518388.1) or (HMPREF9567_RS01695 or HMPREF9567_RS11030 or HMPREF9567_RS11035 or HMPREF9567_RS01700).
- 2-Acyl-sn-glycero-3-phosphoethanolamine (n-C14:1) + H2O => sn-Glycero-3-phosphoethanolamine + H+ + tetradecenoate (n-C14:1) in the cytosol. Lysophospholipase L2 (2-acylglycerophosphoethanolamine, n-C14:1) (EC 3.1.1.5), encoded by (HMPREF9567_RS03620 or HMPREF9567_RS01210 or WP_002518388.1 or WP_002515422.1 or WP_073860679.1 or HMPREF9567_RS03625) or (HMPREF9567_RS11030 or HMPREF9567_RS11035 or HMPREF9567_RS01695 or HMPREF9567_RS01700).
- 2-Acyl-sn-glycero-3-phosphoethanolamine (n-C16:0) + H2O => sn-Glycero-3-phosphoethanolamine + H+ + Hexadecanoate (n-C16:0) in the cytosol. Lysophospholipase L2 (2-acylglycerophosphoethanolamine, n-C16:0) (EC 3.1.1.5), encoded by (WP_073860679.1 or HMPREF9567_RS03625 or HMPREF9567_RS01210 or WP_002518388.1 or HMPREF9567_RS03620 or WP_002515422.1) or (HMPREF9567_RS01700 or HMPREF9567_RS11030 or HMPREF9567_RS11035 or HMPREF9567_RS01695).
- 2-Acyl-sn-glycero-3-phosphoethanolamine (n-C16:1) + H2O => sn-Glycero-3-phosphoethanolamine + H+ + Hexadecenoate (n-C16:1) in the cytosol. Lysophospholipase L2 (2-acylglycerophosphoethanolamine, n-C16:1) (EC 3.1.1.5), encoded by (HMPREF9567_RS03620 or WP_002518388.1 or HMPREF9567_RS01210 or WP_002515422.1 or WP_073860679.1 or HMPREF9567_RS03625) or (HMPREF9567_RS01700 or HMPREF9567_RS01695 or HMPREF9567_RS11030 or HMPREF9567_RS11035).
- 2-Acyl-sn-glycero-3-phosphoethanolamine (n-C18:0) + H2O => sn-Glycero-3-phosphoethanolamine + H+ + octadecanoate (n-C18:0) in the cytosol. Lysophospholipase L2 (2-acylglycerophosphoethanolamine, n-C18:0) (EC 3.1.1.5), encoded by (HMPREF9567_RS03625 or WP_073860679.1 or WP_002515422.1 or HMPREF9567_RS03620 or HMPREF9567_RS01210 or WP_002518388.1) or (HMPREF9567_RS01700 or HMPREF9567_RS11030 or HMPREF9567_RS11035 or HMPREF9567_RS01695).
- 2-Acyl-sn-glycero-3-phosphoethanolamine (n-C18:1) + H2O => sn-Glycero-3-phosphoethanolamine + H+ + octadecenoate (n-C18:1) in the cytosol. Lysophospholipase L2 (2-acylglycerophosphoethanolamine, n-C18:1) (EC 3.1.1.5), encoded by (HMPREF9567_RS03620 or HMPREF9567_RS01210 or WP_002518388.1 or WP_002515422.1 or WP_073860679.1 or HMPREF9567_RS03625) or (HMPREF9567_RS01695 or HMPREF9567_RS11035 or HMPREF9567_RS11030 or HMPREF9567_RS01700).
- 2-Acyl-sn-glycero-3-phosphoglycerol (n-C12:0) + H2O => laurate + Glycerophosphoglycerol + H+ in the cytosol. Lysophospholipase L2 (2-acylglycerophosphoglycerol, n-C12:0) (EC 3.1.1.5), encoded by (WP_073860679.1 or HMPREF9567_RS03625 or HMPREF9567_RS01210 or WP_002518388.1 or HMPREF9567_RS03620 or WP_002515422.1) or (HMPREF9567_RS01700 or HMPREF9567_RS01695 or HMPREF9567_RS11030 or HMPREF9567_RS11035).
- 2-Acyl-sn-glycero-3-phosphoglycerol (n-C14:0) + H2O => Glycerophosphoglycerol + H+ + tetradecanoate (n-C14:0) in the cytosol. Lysophospholipase L2 (2-acylglycerophosphoglycerol, n-C14:0) (EC 3.1.1.5), encoded by (WP_073860679.1 or HMPREF9567_RS03625 or HMPREF9567_RS01210 or WP_002518388.1 or HMPREF9567_RS03620 or WP_002515422.1) or (HMPREF9567_RS01700 or HMPREF9567_RS01695 or HMPREF9567_RS11035 or HMPREF9567_RS11030).
- 2-Acyl-sn-glycero-3-phosphoglycerol (n-C14:1) + H2O => Glycerophosphoglycerol + H+ + tetradecenoate (n-C14:1) in the cytosol. Lysophospholipase L2 (2-acylglycerophosphoglycerol, n-C14:1) (EC 3.1.1.5), encoded by (HMPREF9567_RS03620 or HMPREF9567_RS01210 or WP_002518388.1 or WP_002515422.1 or WP_073860679.1 or HMPREF9567_RS03625) or (HMPREF9567_RS01700 or HMPREF9567_RS11035 or HMPREF9567_RS11030 or HMPREF9567_RS01695).
- 2-Acyl-sn-glycero-3-phosphoglycerol (n-C16:0) + H2O => Glycerophosphoglycerol + H+ + Hexadecanoate (n-C16:0) in the cytosol. Lysophospholipase L2 (2-acylglycerophosphoglycerol, n-C16:0) (EC 3.1.1.5), encoded by (WP_002515422.1 or WP_002518388.1 or HMPREF9567_RS01210 or HMPREF9567_RS03620 or HMPREF9567_RS03625 or WP_073860679.1) or (HMPREF9567_RS11035 or HMPREF9567_RS11030 or HMPREF9567_RS01695 or HMPREF9567_RS01700).
- 2-Acyl-sn-glycero-3-phosphoglycerol (n-C16:1) + H2O => Glycerophosphoglycerol + H+ + Hexadecenoate (n-C16:1) in the cytosol. Lysophospholipase L2 (2-acylglycerophosphoglycerol, n-C16:1) (EC 3.1.1.5), encoded by (HMPREF9567_RS03625 or WP_073860679.1 or WP_002515422.1 or HMPREF9567_RS01210 or WP_002518388.1 or HMPREF9567_RS03620) or (HMPREF9567_RS01700 or HMPREF9567_RS11030 or HMPREF9567_RS11035 or HMPREF9567_RS01695).
- 2-Acyl-sn-glycero-3-phosphoglycerol (n-C18:0) + H2O => Glycerophosphoglycerol + H+ + octadecanoate (n-C18:0) in the cytosol. Lysophospholipase L2 (2-acylglycerophosphoglycerol, n-C18:0) (EC 3.1.1.5), encoded by (WP_002515422.1 or HMPREF9567_RS03620 or HMPREF9567_RS01210 or WP_002518388.1 or HMPREF9567_RS03625 or WP_073860679.1) or (HMPREF9567_RS01700 or HMPREF9567_RS01695 or HMPREF9567_RS11035 or HMPREF9567_RS11030).
- 2-Acyl-sn-glycero-3-phosphoglycerol (n-C18:1) + H2O => Glycerophosphoglycerol + H+ + octadecenoate (n-C18:1) in the cytosol. Lysophospholipase L2 (2-acylglycerophosphoglycerol, n-C18:1) (EC 3.1.1.5), encoded by (HMPREF9567_RS03625 or WP_073860679.1 or WP_002515422.1 or HMPREF9567_RS01210 or WP_002518388.1 or HMPREF9567_RS03620) or (HMPREF9567_RS01700 or HMPREF9567_RS01695 or HMPREF9567_RS11030 or HMPREF9567_RS11035).
- CTP + O-phosphonatoethanaminium(1-) + H+ => CDP-ethanolamine(1-) + Diphosphate in the cytosol. Phosphoethanolamine Cytidyltransferase (EC 2.7.7.14), encoded by HMPREF9567_RS04725.
- 1-alkyl 2-acylglycerol + CDP-ethanolamine(1-) + H+ => 1-alkyl 2-acylglycerol 3-phosphoethanolamine + CMP + H2O in the cytosol. Alkyl Acylglycerol Phosphoethanolamine Transferase, encoded by WP_002520392.1 or HMPREF9567_RS04360.
- S-Adenosyl-L-methionine + O-phosphonatoethanaminium(1-) <=> N-methylethanolaminium phosphate(1-) + S-Adenosyl-L-homocysteine + H+ in the cytosol. S-Adenosyl-L-Methionine:Ethanolamine-Phosphate N-Methyltransferase (EC 2.1.1.103), encoded by WP_002515085.1.
- N-methylethanolaminium phosphate(1-) + CTP + H+ <=> CDP-N-methylethanolamine + Diphosphate in the cytosol. CTP:N-methylethanolamine-phosphate cytidylyltransferase, encoded by WP_002517178.1 or HMPREF9567_RS09910.